One subsystem of AGORA2 Streptococcus agalactiae GB00097, a genome-scale metabolic model of Streptococcus agalactiae GB00097, version 2.01: 134 reactions and 44 genes.

1. 14-methyl-hexa-decanoyl-ACP[acyl-carrier-protein] transferase, EC 2.3.1.180
   14-methyl-hexa-decanoyl-ACP + Coenzyme A <=> acyl carrier protein + fa12coa,Anteiso-C17:0 CoA Anteisoheptadecanoyl-CoA  (cytosol)
   Genes: WP_001044787.1 or SAG0310_RS112180

2. 2-methylbutanoyl-CoA[acyl-carrier-protein] transferase, EC 2.3.1.180
   2-methylbutanoyl-CoA(4-) + acyl carrier protein <=> 2-methylbutanoyl-ACP,2-methylbutyryl-ACP + Coenzyme A  (cytosol)
   Genes: WP_001044787.1 or SAG0310_RS112180

3. 12-methyl-tetra-decanoyl-ACP[acyl-carrier-protein] transferase, EC 2.3.1.180
   12-methyl-tetra-decanoyl-ACP + Coenzyme A <=> acyl carrier protein + fa4coa,Anteiso-C15:0 CoA Anteisopentadecanoyl-CoA  (cytosol)
   Genes: WP_001044787.1 or SAG0310_RS112180

4. 2-methylpropionyl-CoA[acyl-carrier-protein] transferase, EC 2.3.1.180
   acyl carrier protein + isobutyryl-CoA(4-) <=> 2-methylpropionyl-ACP,isobutyryl-ACP + Coenzyme A  (cytosol)
   Genes: WP_001044787.1 or SAG0310_RS112180

5. 14-methyl-pentadecanoyl-ACP[acyl-carrier-protein] transferase, EC 2.3.1.180
   14-methyl-pentadecanoyl-ACP + Coenzyme A <=> acyl carrier protein + fa6coa,Iso-C16:0 CoA Isohexadecanoyl-CoA  (cytosol)
   Genes: SAG0310_RS112180 or WP_001044787.1

6. 15-methyl-hexa-decanoyl-ACP[acyl-carrier-protein] transferase, EC 2.3.1.180
   15-methyl-hexa-decanoyl-ACP + Coenzyme A <=> acyl carrier protein + fa11coa, Iso-C17:0 CoA Isoheptadecanoyl-CoA  (cytosol)
   Genes: SAG0310_RS112180 or WP_001044787.1

7. 13-methyl-tetra-decanoyl-ACP[acyl-carrier-protein] transferase, EC 2.3.1.180
   13-methyl-tetra-decanoyl-ACP + Coenzyme A <=> acyl carrier protein + fa3coa,Iso-C15:0 CoA Isopentadecanoyl-CoA  (cytosol)
   Genes: WP_001044787.1 or SAG0310_RS112180

8. 12-methyl-tridecanoyl-ACP[acyl-carrier-protein] transferase, EC 2.3.1.180
   12-methyl-tridecanoyl-ACP + Coenzyme A <=> acyl carrier protein + fa1coa,Iso-C14:0 CoA Isotetradecanoyl-CoA  (cytosol)
   Genes: SAG0310_RS112180 or WP_001044787.1

9. 3-methylbutanoyl-CoA[acyl-carrier-protein] transferase, EC 2.3.1.180
   acyl carrier protein + Isovaleryl-CoA <=> 3-methylbutanoyl-ACP,isovaleryl-ACP + Coenzyme A  (cytosol)
   Genes: WP_001044787.1 or SAG0310_RS112180

10. hexadecanoyl-ACP[acyl-carrier-protein] transferase, EC 2.3.1.180
   Coenzyme A + Palmitoyl-ACP (n-C16:0ACP) <=> acyl carrier protein + Palmitoyl-CoA (n-C16:0CoA)  (cytosol)
   Genes: WP_001044787.1 or SAG0310_RS112180

11. stearyl-ACP[acyl-carrier-protein] transferase, EC 2.3.1.180
   Coenzyme A + Octadecanoyl-ACP (n-C18:0ACP) <=> acyl carrier protein + Stearoyl-CoA (n-C18:0CoA)  (cytosol)
   Genes: SAG0310_RS112180 or WP_001044787.1

12. tetradecanoyl-ACP[acyl-carrier-protein] transferase, EC 2.3.1.180
   Coenzyme A + Myristoyl-ACP (n-C14:0ACP) <=> acyl carrier protein + Tetradecanoyl-CoA (n-C14:0CoA)  (cytosol)
   Genes: WP_001044787.1 or SAG0310_RS112180

13. myristoyl-1-acylglycerol-3-phosphate O-acyltransferase, EC 2.3.1.51
   1-tetradecanoyl-sn-glycerol 3-phosphate + Tetradecanoyl-CoA (n-C14:0CoA) => Coenzyme A + 1,2-ditetradecanoyl-sn-glycerol 3-phosphate  (cytosol)
   Genes: SAG0310_RS116065 or WP_000500222.1

14. CDP-diacylglycerol synthetase (n-C14:0), EC 2.7.7.41
   CTP + proton + 1,2-ditetradecanoyl-sn-glycerol 3-phosphate => CDP-1,2-ditetradecanoylglycerol + Diphosphate  (cytosol)
   Genes: SAG0310_RS119445 or QOR44_RS09075

15. Phosphatidylglycerol synthase (n-C14:0), EC 2.7.8.5
   CDP-1,2-ditetradecanoylglycerol + Glycerol 3-phosphate => CMP + proton + Phosphatidylglycerophosphate (ditetradecanoyl, n-C14:0)  (cytosol)
   Genes: SAG0310_RS115605 or WP_000239224.1

16. phosphatidylglycerol phosphate phosphatase (n-C14:0), EC 3.1.3.27
   Water + Phosphatidylglycerophosphate (ditetradecanoyl, n-C14:0) => Phosphatidylglycerol (ditetradecanoyl, n-C14:0) + hydrogenphosphate  (cytosol)
   Genes: SAG0310_RS113750

17. myristoyl-cardiolipin synthase, EC 2.7.8.-
   2 Phosphatidylglycerol (ditetradecanoyl, n-C14:0) <=> cardiolipin (tetratetradecanoyl, n-C14:0) + Glycerol  (cytosol)
   Genes: SAG0310_RS118105

18. palmitoyl-cardiolipin synthase, EC 2.7.8.-
   2 Phosphatidylglycerol (dihexadecanoyl, n-C16:0) <=> cardiolipin (tetrahexadecanoyl, n-C16:0) + Glycerol  (cytosol)
   Genes: SAG0310_RS118105

19. stearoyl-cardiolipin synthase, EC 2.7.8.-
   2 Phosphatidylglycerol (dioctadecanoyl, n-C18:0) <=> cardiolipin (tetraoctadecanoyl, n-C18:0) + Glycerol  (cytosol)
   Genes: SAG0310_RS118105

20. anteisopentadecanoyl-cardiolipin synthase, EC 2.7.8.-
   2 Phosphatidylglycerol (12-methyl-tetradecanoyl, anteiso-C15) <=> cardiolipin (12-methyl-tetradecanoyl, anteiso-C15) + Glycerol  (cytosol)
   Genes: SAG0310_RS118105

21. anteisoheptadecanoyl-cardiolipin synthase, EC 2.7.8.-
   2 Phosphatidylglycerol (14-methyl-hexadecanoyl, anteiso-C17) <=> cardiolipin (14-methyl-hexadecanoyl, anteiso-C17) + Glycerol  (cytosol)
   Genes: SAG0310_RS118105

22. isotetradecanoyl-cardiolipin synthase, EC 2.7.8.-
   2 Phosphatidylglycerol (12-methyltridecanoyl, iso-C14) <=> cardiolipin (12-methyl-tridecanoyl, iso-C14) + Glycerol  (cytosol)
   Genes: SAG0310_RS118105

23. isopentadecanoyl-cardiolipin synthase, EC 2.7.8.-
   2 Phosphatidylglycerol (13-methyltetradecanoyl, iso-C15) <=> cardiolipin (13-methyl-tetradecanoyl, iso-C15) + Glycerol  (cytosol)
   Genes: SAG0310_RS118105

24. isohexadecanoyl-cardiolipin synthase, EC 2.7.8.-
   2 Phosphatidylglycerol (14-methylpentadecanoyl, iso-C16) <=> cardiolipin (14-methyl-pentadecanoyl, iso-C16) + Glycerol  (cytosol)
   Genes: SAG0310_RS118105

25. isoheptadecanoyl-cardiolipin synthase, EC 2.7.8.-
   2 Phosphatidylglycerol (15-methyl-hexadecanoyl, iso-C17) <=> cardiolipin (15-methyl-hexadecanoyl, iso-C17) + Glycerol  (cytosol)
   Genes: SAG0310_RS118105

26. Glycerol dehydrogenase, EC 1.1.1.6
   Glycerol + Nicotinamide adenine dinucleotide => glycerone + proton + Nicotinamide adenine dinucleotide - reduced  (cytosol)
   Genes: (SAG0310_RS110610 or SAG0310_RS119675 or WP_000862112.1 or QOR44_RS09470) or (SAG0310_RS110610 or WP_000862112.1 or SAG0310_RS119675 or QOR44_RS09470)

27. Glycerol Kinase, EC 2.7.1.30
   ATP + Glycerol => ADP + Glycerol 3-phosphate + proton  (cytosol)
   Genes: SAG0310_RS110890 or WP_000093530.1

28. glycerol-3-phosphate acyltransferase (C12:0), EC 2.3.1.15
   Dodecanoyl-ACP (n-C12:0ACP) + Glycerol 3-phosphate => 1-acyl-sn-glycerol 3-phosphate(2-) + acyl carrier protein  (cytosol)
   Genes: WP_001021321.1 or (SAG0310_RS118585 and SAG0310_RS113015)

29. 1-tetradecanoyl-sn-glycerol 3-phosphate O-acyltransferase (n-C12:0), EC 2.3.1.51
   1-acyl-sn-glycerol 3-phosphate(2-) + Dodecanoyl-ACP (n-C12:0ACP) => acyl carrier protein + 1,2-didodecanoyl-sn-glycerol 3-phosphate  (cytosol)
   Genes: WP_000500222.1 or SAG0310_RS116065

30. CDP-diacylglycerol synthetase (n-C12:0), EC 2.7.7.41
   CTP + proton + 1,2-didodecanoyl-sn-glycerol 3-phosphate => CDP-1,2-didodecanoylglycerol + Diphosphate  (cytosol)
   Genes: QOR44_RS09075 or SAG0310_RS119445

31. Phosphatidylglycerol synthase (n-C12:0), EC 2.7.8.5
   CDP-1,2-didodecanoylglycerol + Glycerol 3-phosphate => CMP + proton + Phosphatidylglycerophosphate (didodecanoyl, n-C12:0)  (cytosol)
   Genes: SAG0310_RS115605 or WP_000239224.1

32. phosphatidylglycerol phosphate phosphatase (n-C14:0), EC 3.1.3.27
   Water + Phosphatidylglycerophosphate (didodecanoyl, n-C12:0) => Phosphatidylglycerol (didodecanoyl, n-C12:0) + hydrogenphosphate  (cytosol)
   Genes: SAG0310_RS113750

33. glycerol-3-phosphate acyltransferase (C14:0), EC 2.3.1.15
   Glycerol 3-phosphate + Myristoyl-ACP (n-C14:0ACP) => 1-tetradecanoyl-sn-glycerol 3-phosphate + acyl carrier protein  (cytosol)
   Genes: WP_001021321.1 or (SAG0310_RS118585 and SAG0310_RS113015)

34. 1-tetradecanoyl-sn-glycerol 3-phosphate O-acyltransferase (n-C14:0), EC 2.3.1.51
   1-tetradecanoyl-sn-glycerol 3-phosphate + Myristoyl-ACP (n-C14:0ACP) => acyl carrier protein + 1,2-ditetradecanoyl-sn-glycerol 3-phosphate  (cytosol)
   Genes: WP_000500222.1 or SAG0310_RS116065

35. glycerol-3-phosphate acyltransferase (C14:1), EC 2.3.1.15
   Glycerol 3-phosphate + cis-tetradec-7-enoyl-[acyl-carrier protein] (n-C14:1) => 1-tetradec-7-enoyl-sn-glycerol 3-phosphate + acyl carrier protein  (cytosol)
   Genes: WP_001021321.1 or (SAG0310_RS113015 and SAG0310_RS118585)

36. 1-tetradec-7-enoyl-sn-glycerol 3-phosphate O-acyltransferase (n-C14:1), EC 2.3.1.51
   1-tetradec-7-enoyl-sn-glycerol 3-phosphate + cis-tetradec-7-enoyl-[acyl-carrier protein] (n-C14:1) => acyl carrier protein + 1,2-ditetradec-7-enoyl-sn-glycerol 3-phosphate  (cytosol)
   Genes: SAG0310_RS116065 or WP_000500222.1

37. CDP-diacylglycerol synthetase (n-C14:1), EC 2.7.7.41
   CTP + proton + 1,2-ditetradec-7-enoyl-sn-glycerol 3-phosphate => CDP-1,2-ditetradec-7-enoylglycerol + Diphosphate  (cytosol)
   Genes: SAG0310_RS119445 or QOR44_RS09075

38. Phosphatidylglycerol synthase (n-C14:1), EC 2.7.8.5
   CDP-1,2-ditetradec-7-enoylglycerol + Glycerol 3-phosphate => CMP + proton + Phosphatidylglycerophosphate (ditetradec-7-enoyl, n-C14:1)  (cytosol)
   Genes: SAG0310_RS115605 or WP_000239224.1

39. phosphatidylglycerol phosphate phosphatase (n-C14:1), EC 3.1.3.27
   Water + Phosphatidylglycerophosphate (ditetradec-7-enoyl, n-C14:1) => Phosphatidylglycerol (ditetradec-7-enoyl, n-C14:1) + hydrogenphosphate  (cytosol)
   Genes: SAG0310_RS113750

40. glycerol-3-phosphate acyltransferase (C16:0), EC 2.3.1.15
   Glycerol 3-phosphate + Palmitoyl-ACP (n-C16:0ACP) => 1-hexadecanoyl-sn-glycerol 3-phosphate + acyl carrier protein  (cytosol)
   Genes: WP_001021321.1 or (SAG0310_RS113015 and SAG0310_RS118585)

41. palmitoyl-1-acylglycerol-3-phosphate O-acyltransferase, EC 2.3.1.51
   1-hexadecanoyl-sn-glycerol 3-phosphate + Palmitoyl-CoA (n-C16:0CoA) => Coenzyme A + 1,2-dihexadecanoyl-sn-glycerol 3-phosphate  (cytosol)
   Genes: WP_000500222.1 or SAG0310_RS116065

42. CDP-diacylglycerol synthetase (n-C16:0), EC 2.7.7.41
   CTP + proton + 1,2-dihexadecanoyl-sn-glycerol 3-phosphate => CDP-1,2-dihexadecanoylglycerol + Diphosphate  (cytosol)
   Genes: QOR44_RS09075 or SAG0310_RS119445

43. Phosphatidylglycerol synthase (n-C16:0), EC 2.7.8.5
   CDP-1,2-dihexadecanoylglycerol + Glycerol 3-phosphate => CMP + proton + Phosphatidylglycerophosphate (dihexadecanoyl, n-C16:0)  (cytosol)
   Genes: SAG0310_RS115605 or WP_000239224.1

44. phosphatidylglycerol phosphate phosphatase (n-C16:0), EC 3.1.3.27
   Water + Phosphatidylglycerophosphate (dihexadecanoyl, n-C16:0) => Phosphatidylglycerol (dihexadecanoyl, n-C16:0) + hydrogenphosphate  (cytosol)
   Genes: SAG0310_RS113750

45. 1-hexadecanoyl-sn-glycerol 3-phosphate O-acyltransferase (n-C16:0), EC 2.3.1.51
   1-hexadecanoyl-sn-glycerol 3-phosphate + Palmitoyl-ACP (n-C16:0ACP) => acyl carrier protein + 1,2-dihexadecanoyl-sn-glycerol 3-phosphate  (cytosol)
   Genes: WP_000500222.1 or SAG0310_RS116065

46. glycerol-3-phosphate acyltransferase (C16:1), EC 2.3.1.15
   Glycerol 3-phosphate + cis-hexadec-9-enoyl-[acyl-carrier protein] (n-C16:1) => 1-hexadec-9-enoyl-sn-glycerol 3-phosphate + acyl carrier protein  (cytosol)
   Genes: WP_001021321.1 or (SAG0310_RS113015 and SAG0310_RS118585)

47. 1-hexadec-7-enoyl-sn-glycerol 3-phosphate O-acyltransferase (n-C16:1), EC 2.3.1.51
   1-hexadec-9-enoyl-sn-glycerol 3-phosphate + cis-hexadec-9-enoyl-[acyl-carrier protein] (n-C16:1) => acyl carrier protein + 1,2-dihexadec-9-enoyl-sn-glycerol 3-phosphate  (cytosol)
   Genes: SAG0310_RS116065 or WP_000500222.1

48. CDP-diacylglycerol synthetase (n-C16:1), EC 2.7.7.41
   CTP + proton + 1,2-dihexadec-9-enoyl-sn-glycerol 3-phosphate => CDP-1,2-dihexadec-9-enoylglycerol + Diphosphate  (cytosol)
   Genes: QOR44_RS09075 or SAG0310_RS119445

49. Phosphatidylglycerol synthase (n-C16:1), EC 2.7.8.5
   CDP-1,2-dihexadec-9-enoylglycerol + Glycerol 3-phosphate => CMP + proton + Phosphatidylglycerophosphate (dihexadec-9-enoyl, n-C16:1)  (cytosol)
   Genes: SAG0310_RS115605 or WP_000239224.1

50. phosphatidylglycerol phosphate phosphatase (n-C16:1), EC 3.1.3.27
   Water + Phosphatidylglycerophosphate (dihexadec-9-enoyl, n-C16:1) => Phosphatidylglycerol (dihexadec-9-enoyl, n-C16:1) + hydrogenphosphate  (cytosol)
   Genes: SAG0310_RS113750

51. glycerol-3-phosphate acyltransferase (C18:0), EC 2.3.1.15
   Glycerol 3-phosphate + Octadecanoyl-ACP (n-C18:0ACP) => 1-octadecanoyl-sn-glycerol 3-phosphate + acyl carrier protein  (cytosol)
   Genes: WP_001021321.1 or (SAG0310_RS118585 and SAG0310_RS113015)

52. stearoyl-1-acylglycerol-3-phosphate O-acyltransferase, EC 2.3.1.51
   1-octadecanoyl-sn-glycerol 3-phosphate + Stearoyl-CoA (n-C18:0CoA) => Coenzyme A + 1,2-dioctadecanoyl-sn-glycerol 3-phosphate  (cytosol)
   Genes: WP_000500222.1 or SAG0310_RS116065

53. CDP-diacylglycerol synthetase (n-C18:0), EC 2.7.7.41
   CTP + proton + 1,2-dioctadecanoyl-sn-glycerol 3-phosphate => CDP-1,2-dioctadecanoylglycerol + Diphosphate  (cytosol)
   Genes: QOR44_RS09075 or SAG0310_RS119445

54. Phosphatidylglycerol synthase (n-C18:0), EC 2.7.8.5
   CDP-1,2-dioctadecanoylglycerol + Glycerol 3-phosphate => CMP + proton + Phosphatidylglycerophosphate (dioctadecanoyl, n-C18:0)  (cytosol)
   Genes: SAG0310_RS115605 or WP_000239224.1

55. phosphatidylglycerol phosphate phosphatase (n-C18:0), EC 3.1.3.27
   Water + Phosphatidylglycerophosphate (dioctadecanoyl, n-C18:0) => Phosphatidylglycerol (dioctadecanoyl, n-C18:0) + hydrogenphosphate  (cytosol)
   Genes: SAG0310_RS113750

56. Phosphatidylserine syntase (n-C18:0), EC 2.7.8.8
   CDP-1,2-dioctadecanoylglycerol + L-serine => CMP + proton + phosphatidylserine (dioctadecanoyl, n-C18:0)  (cytosol)

57. Phosphatidylserine decarboxylase (n-C18:0), EC 4.1.1.65
   proton + phosphatidylserine (dioctadecanoyl, n-C18:0) => Carbon dioxide + phosphatidylethanolamine (dioctadecanoyl, n-C18:0)  (cytosol)

58. Phosphatidate phosphatase (n-C18:0), EC 3.1.3.4
   Water + 1,2-dioctadecanoyl-sn-glycerol 3-phosphate => 1,2-Diacyl-sn-glycerol (dioctadecanoyl, n-C18:0) + hydrogenphosphate  (cytosol)

59. diacylglycerol kinase (n-C18:0), EC 2.7.1.107
   1,2-Diacyl-sn-glycerol (dioctadecanoyl, n-C18:0) + ATP => ADP + proton + 1,2-dioctadecanoyl-sn-glycerol 3-phosphate  (cytosol)
   Genes: WP_000833755.1 or SAG0310_RS119860 or WP_000744289.1 or WP_000177411.1

60. 1-octadecanoyl-sn-glycerol 3-phosphate O-acyltransferase (n-C18:0), EC 2.3.1.51
   1-octadecanoyl-sn-glycerol 3-phosphate + Octadecanoyl-ACP (n-C18:0ACP) => acyl carrier protein + 1,2-dioctadecanoyl-sn-glycerol 3-phosphate  (cytosol)
   Genes: WP_000500222.1 or SAG0310_RS116065

61. glycerol-3-phosphate acyltransferase (C18:1), EC 2.3.1.15
   Glycerol 3-phosphate + cis-octadec-11-enoyl-[acyl-carrier protein] (n-C18:1) => 1-octadec-11-enoyl-sn-glycerol 3-phosphate + acyl carrier protein  (cytosol)
   Genes: WP_001021321.1 or (SAG0310_RS118585 and SAG0310_RS113015)

62. 1-octadec-7-enoyl-sn-glycerol 3-phosphate O-acyltransferase (n-C18:1), EC 2.3.1.51
   1-octadec-11-enoyl-sn-glycerol 3-phosphate + cis-octadec-11-enoyl-[acyl-carrier protein] (n-C18:1) => acyl carrier protein + 1,2-dioctadec-11-enoyl-sn-glycerol 3-phosphate  (cytosol)
   Genes: SAG0310_RS116065 or WP_000500222.1

63. CDP-diacylglycerol synthetase (n-C18:1), EC 2.7.7.41
   CTP + proton + 1,2-dioctadec-11-enoyl-sn-glycerol 3-phosphate => CDP-1,2-dioctadec-11-enoylglycerol + Diphosphate  (cytosol)
   Genes: SAG0310_RS119445 or QOR44_RS09075

64. Phosphatidylglycerol synthase (n-C18:1), EC 2.7.8.5
   CDP-1,2-dioctadec-11-enoylglycerol + Glycerol 3-phosphate => CMP + proton + Phosphatidylglycerophosphate (dioctadec-11-enoyl, n-C18:1)  (cytosol)
   Genes: WP_000239224.1 or SAG0310_RS115605

65. phosphatidylglycerol phosphate phosphatase (n-C18:1), EC 3.1.3.27
   Water + Phosphatidylglycerophosphate (dioctadec-11-enoyl, n-C18:1) => Phosphatidylglycerol (dioctadec-11-enoyl, n-C18:1) + hydrogenphosphate  (cytosol)
   Genes: SAG0310_RS113750

66. anteisopentadecanoyl-glycerol-3-phosphate O-acyltransferase, EC 2.3.1.15
   fa4coa,Anteiso-C15:0 CoA Anteisopentadecanoyl-CoA + Glycerol 3-phosphate + proton => 1-anteisopentadecanoyl-sn-glycerol 3-phosphate (12-methyl-tetradecanoyl, anteiso-C15) + Coenzyme A  (cytosol)
   Genes: WP_001021321.1 or (SAG0310_RS118585 and SAG0310_RS113015)

67. anteisopentadecanoyl-1-acylglycerol-3-phosphate O-acyltransferase, EC 2.3.1.51
   1-anteisopentadecanoyl-sn-glycerol 3-phosphate (12-methyl-tetradecanoyl, anteiso-C15) + fa4coa,Anteiso-C15:0 CoA Anteisopentadecanoyl-CoA => Coenzyme A + proton + 1,2-dianteisopentadecanoyl-sn-glycerol 3-phosphate (12-methyl-tetradecanoyl, anteiso-C15)  (cytosol)
   Genes: SAG0310_RS116065 or WP_000500222.1

68. anteisopentadecanoyl-phosphatidate cytidylyltransferase, EC 2.7.7.41
   CTP + proton + 1,2-dianteisopentadecanoyl-sn-glycerol 3-phosphate (12-methyl-tetradecanoyl, anteiso-C15) => CDP-1,2-dianteisopentadecanoylglycerol (12-methyl-tetradecanoyl, anteiso-C15) + Diphosphate  (cytosol)
   Genes: SAG0310_RS119445 or QOR44_RS09075

69. anteisopentadecanoyl-CDPdiacylglycerolsn-glycerol-3-phosphate 3-phosphatidyltransferase, EC 2.7.8.5
   CDP-1,2-dianteisopentadecanoylglycerol (12-methyl-tetradecanoyl, anteiso-C15) + Glycerol 3-phosphate => CMP + proton + Phosphatidylglycerophosphate (12-methyl-tetradecanoyl, anteiso-C15)  (cytosol)
   Genes: WP_000239224.1 or SAG0310_RS115605

70. anteisopentadecanoyl-Phosphatidylglycerophosphate phosphohydrolase, EC 3.1.3.27
   Water + Phosphatidylglycerophosphate (12-methyl-tetradecanoyl, anteiso-C15) => Phosphatidylglycerol (12-methyl-tetradecanoyl, anteiso-C15) + hydrogenphosphate  (cytosol)
   Genes: SAG0310_RS113750

71. anteisoheptadecanoyl-glycerol-3-phosphate O-acyltransferase, EC 2.3.1.15
   fa12coa,Anteiso-C17:0 CoA Anteisoheptadecanoyl-CoA + Glycerol 3-phosphate => 1-anteisoheptadecanoyl-sn-glycerol 3-phosphate (14-methyl-hexadecanoyl, anteiso-C17) + Coenzyme A  (cytosol)
   Genes: WP_001021321.1 or (SAG0310_RS118585 and SAG0310_RS113015)

72. anteisoheptadecanoyl-1-acylglycerol-3-phosphate O-acyltransferase, EC 2.3.1.51
   1-anteisoheptadecanoyl-sn-glycerol 3-phosphate (14-methyl-hexadecanoyl, anteiso-C17) + fa12coa,Anteiso-C17:0 CoA Anteisoheptadecanoyl-CoA => Coenzyme A + 1,2-dianteisoheptadecanoyl-sn-glycerol 3-phosphate (14-methyl-hexadecanoyl, anteiso-C17)  (cytosol)
   Genes: WP_000500222.1 or SAG0310_RS116065

73. anteisoheptadecanoyl-phosphatidate cytidylyltransferase, EC 2.7.7.41
   CTP + proton + 1,2-dianteisoheptadecanoyl-sn-glycerol 3-phosphate (14-methyl-hexadecanoyl, anteiso-C17) => CDP-1,2-dianteisoheptadecanoylglycerol (14-methyl-hexadecanoyl, anteiso-C17) + Diphosphate  (cytosol)
   Genes: SAG0310_RS119445 or QOR44_RS09075

74. anteisoheptadecanoyl-CDPdiacylglycerolsn-glycerol-3-phosphate 3-phosphatidyltransferase, EC 2.7.8.5
   CDP-1,2-dianteisoheptadecanoylglycerol (14-methyl-hexadecanoyl, anteiso-C17) + Glycerol 3-phosphate => CMP + proton + Phosphatidylglycerophosphate (14-methyl-hexadecanoyl, anteiso-C17)  (cytosol)
   Genes: WP_000239224.1 or SAG0310_RS115605

75. anteisoheptadecanoyl-Phosphatidylglycerophosphate phosphohydrolase, EC 3.1.3.27
   Water + Phosphatidylglycerophosphate (14-methyl-hexadecanoyl, anteiso-C17) => Phosphatidylglycerol (14-methyl-hexadecanoyl, anteiso-C17) + hydrogenphosphate  (cytosol)
   Genes: SAG0310_RS113750

76. anteisoheptadecanoyl-CDPdiacylglycerol-serine O-phosphatidyltransferase, EC 2.7.8.8
   CDP-1,2-dianteisoheptadecanoylglycerol (14-methyl-hexadecanoyl, anteiso-C17) + L-serine => CMP + proton + Phosphatidylserine (14-methyl-hexadecanoyl, anteiso-C17)  (cytosol)

77. anteisoheptadecanoyl-phosphatidylserine decarboxylase, EC 4.1.1.65
   proton + Phosphatidylserine (14-methyl-hexadecanoyl, anteiso-C17) => Carbon dioxide + Phosphatidylethanolamine (14-methyl-hexadecanoyl, anteiso-C17)  (cytosol)

78. anteisoheptadecanoyl-phosphatidic acid phosphatase, EC 3.1.3.4
   Water + 1,2-dianteisoheptadecanoyl-sn-glycerol 3-phosphate (14-methyl-hexadecanoyl, anteiso-C17) => 1,2-Dianteisoheptadecanoyl-sn-glycerol + hydrogenphosphate  (cytosol)

79. anteisoheptadecanoyl-UDP-glucosyltransferase (monoglucosyl)
   1,2-Dianteisoheptadecanoyl-sn-glycerol + UDPglucose <=> proton + Monoglucosyl-1,2 dianteisoheptadecanoylglycerol + UDP  (cytosol)

80. anteisoheptadecanoyl-UDP-glucosyltransferase (diglucosyl)
   Monoglucosyl-1,2 dianteisoheptadecanoylglycerol + UDPglucose <=> Diglucosyl-1,2 dianteisoheptadecanoylglycerol + proton + UDP  (cytosol)

81. anteisoheptadecanoyl-Diacylglycerol kinase, EC 2.7.1.107
   1,2-Dianteisoheptadecanoyl-sn-glycerol + ATP => ADP + proton + 1,2-dianteisoheptadecanoyl-sn-glycerol 3-phosphate (14-methyl-hexadecanoyl, anteiso-C17)  (cytosol)
   Genes: WP_000177411.1 or WP_000744289.1 or WP_000833755.1 or SAG0310_RS119860

82. isotetradecanoyl-glycerol-3-phosphate O-acyltransferase, EC 2.3.1.15
   Glycerol 3-phosphate + proton + fa1coa,Iso-C14:0 CoA Isotetradecanoyl-CoA => 1-isotetradecanoyl-sn-glycerol 3-phosphate (12-methyl-tridecanoyl, iso-C14) + Coenzyme A  (cytosol)
   Genes: WP_001021321.1 or (SAG0310_RS113015 and SAG0310_RS118585)

83. isotetradecanoyl-1-acylglycerol-3-phosphate O-acyltransferase, EC 2.3.1.51
   1-isotetradecanoyl-sn-glycerol 3-phosphate (12-methyl-tridecanoyl, iso-C14) + fa1coa,Iso-C14:0 CoA Isotetradecanoyl-CoA => Coenzyme A + proton + 1,2-diisotetradecanoyl-sn-glycerol 3-phosphate (12-methyl-tridecanoyl, iso-C14)  (cytosol)
   Genes: SAG0310_RS116065 or WP_000500222.1

84. isotetradecanoyl-phosphatidate cytidylyltransferase, EC 2.7.7.41
   CTP + proton + 1,2-diisotetradecanoyl-sn-glycerol 3-phosphate (12-methyl-tridecanoyl, iso-C14) => CDP-1,2-diisotetradecanoylglycerol (12-methyl-tridecanoyl, iso-C14) + Diphosphate  (cytosol)
   Genes: QOR44_RS09075 or SAG0310_RS119445

85. isotetradecanoyl-CDPdiacylglycerolsn-glycerol-3-phosphate 3-phosphatidyltransferase, EC 2.7.8.5
   CDP-1,2-diisotetradecanoylglycerol (12-methyl-tridecanoyl, iso-C14) + Glycerol 3-phosphate => CMP + proton + Phosphatidylglycerophosphate (12-methyltridecanoyl, iso-C14)  (cytosol)
   Genes: SAG0310_RS115605 or WP_000239224.1

86. isotetradecanoyl-Phosphatidylglycerophosphate phosphohydrolase, EC 3.1.3.27
   Water + Phosphatidylglycerophosphate (12-methyltridecanoyl, iso-C14) => Phosphatidylglycerol (12-methyltridecanoyl, iso-C14) + hydrogenphosphate  (cytosol)
   Genes: SAG0310_RS113750

87. isopentadecanoyl-glycerol-3-phosphate O-acyltransferase, EC 2.3.1.15
   Glycerol 3-phosphate + proton + fa3coa,Iso-C15:0 CoA Isopentadecanoyl-CoA => 1-isopentadecanoyl-sn-glycerol 3-phosphate (13-methyl-tetradecanoyl, iso-C15) + Coenzyme A  (cytosol)
   Genes: WP_001021321.1 or (SAG0310_RS118585 and SAG0310_RS113015)

88. isopentadecanoyl-1-acylglycerol-3-phosphate O-acyltransferase, EC 2.3.1.51
   1-isopentadecanoyl-sn-glycerol 3-phosphate (13-methyl-tetradecanoyl, iso-C15) + fa3coa,Iso-C15:0 CoA Isopentadecanoyl-CoA => Coenzyme A + proton + 1,2-diisopentadecanoyl-sn-glycerol 3-phosphate (13-methyl-tetradecanoyl, iso-C15)  (cytosol)
   Genes: SAG0310_RS116065 or WP_000500222.1

89. isopentadecanoyl-phosphatidate cytidylyltransferase, EC 2.7.7.41
   CTP + proton + 1,2-diisopentadecanoyl-sn-glycerol 3-phosphate (13-methyl-tetradecanoyl, iso-C15) => CDP-1,2-diisopentadecanoylglycerol (13-methyl-tetradecanoyl, iso-C15) + Diphosphate  (cytosol)
   Genes: QOR44_RS09075 or SAG0310_RS119445

90. isopentadecanoyl-CDPdiacylglycerolsn-glycerol-3-phosphate 3-phosphatidyltransferase, EC 2.7.8.5
   CDP-1,2-diisopentadecanoylglycerol (13-methyl-tetradecanoyl, iso-C15) + Glycerol 3-phosphate => CMP + proton + Phosphatidylglycerophosphate (13-methyltetradecanoyl, iso-C15)  (cytosol)
   Genes: SAG0310_RS115605 or WP_000239224.1

91. isopentadecanoyl-Phosphatidylglycerophosphate phosphohydrolase, EC 3.1.3.27
   Water + Phosphatidylglycerophosphate (13-methyltetradecanoyl, iso-C15) => Phosphatidylglycerol (13-methyltetradecanoyl, iso-C15) + hydrogenphosphate  (cytosol)
   Genes: SAG0310_RS113750

92. isohexadecanoyl-glycerol-3-phosphate O-acyltransferase, EC 2.3.1.15
   Glycerol 3-phosphate + proton + fa6coa,Iso-C16:0 CoA Isohexadecanoyl-CoA => 1-isohexadecanoyl-sn-glycerol 3-phosphate (14-methyl-pentadecanoyl, iso-C16) + Coenzyme A  (cytosol)
   Genes: WP_001021321.1 or (SAG0310_RS113015 and SAG0310_RS118585)

93. isohexadecanoyl-1-acylglycerol-3-phosphate O-acyltransferase, EC 2.3.1.51
   1-isohexadecanoyl-sn-glycerol 3-phosphate (14-methyl-pentadecanoyl, iso-C16) + fa6coa,Iso-C16:0 CoA Isohexadecanoyl-CoA => Coenzyme A + proton + 1,2-diisohexadecanoyl-sn-glycerol 3-phosphate (14-methyl-pentadecanoyl, iso-C16)  (cytosol)
   Genes: WP_000500222.1 or SAG0310_RS116065

94. isohexadecanoyl-phosphatidate cytidylyltransferase, EC 2.7.7.41
   CTP + proton + 1,2-diisohexadecanoyl-sn-glycerol 3-phosphate (14-methyl-pentadecanoyl, iso-C16) => CDP-1,2-diisohexadecanoylglycerol (14-methyl-pentadecanoyl, iso-C16) + Diphosphate  (cytosol)
   Genes: SAG0310_RS119445 or QOR44_RS09075

95. isohexadecanoyl-CDPdiacylglycerolsn-glycerol-3-phosphate 3-phosphatidyltransferase, EC 2.7.8.5
   CDP-1,2-diisohexadecanoylglycerol (14-methyl-pentadecanoyl, iso-C16) + Glycerol 3-phosphate => CMP + proton + Phosphatidylglycerophosphate (14-methylpentadecanoyl, iso-C16)  (cytosol)
   Genes: WP_000239224.1 or SAG0310_RS115605

96. isohexadecanoyl-Phosphatidylglycerophosphate phosphohydrolase, EC 3.1.3.27
   Water + Phosphatidylglycerophosphate (14-methylpentadecanoyl, iso-C16) => Phosphatidylglycerol (14-methylpentadecanoyl, iso-C16) + hydrogenphosphate  (cytosol)
   Genes: SAG0310_RS113750

97. isoheptadecanoyl-glycerol-3-phosphate O-acyltransferase, EC 2.3.1.15
   Glycerol 3-phosphate + fa11coa, Iso-C17:0 CoA Isoheptadecanoyl-CoA => 1-isoheptadecanoyl-sn-glycerol 3-phosphate (15-methyl-hexadecanoyl, iso-C17) + Coenzyme A  (cytosol)
   Genes: WP_001021321.1 or (SAG0310_RS118585 and SAG0310_RS113015)

98. isoheptadecanoyl-1-acylglycerol-3-phosphate O-acyltransferase, EC 2.3.1.51
   1-isoheptadecanoyl-sn-glycerol 3-phosphate (15-methyl-hexadecanoyl, iso-C17) + fa11coa, Iso-C17:0 CoA Isoheptadecanoyl-CoA => Coenzyme A + 1,2-diisoheptadecanoyl-sn-glycerol 3-phosphate (15-methyl-hexadecanoyl, iso-C17)  (cytosol)
   Genes: SAG0310_RS116065 or WP_000500222.1

99. isoheptadecanoyl-phosphatidate cytidylyltransferase, EC 2.7.7.41
   CTP + proton + 1,2-diisoheptadecanoyl-sn-glycerol 3-phosphate (15-methyl-hexadecanoyl, iso-C17) => CDP-1,2-diisoheptadecanoylglycerol (15-methyl-hexadecanoyl, iso-C17) + Diphosphate  (cytosol)
   Genes: SAG0310_RS119445 or QOR44_RS09075

100. isoheptadecanoyl-CDPdiacylglycerolsn-glycerol-3-phosphate 3-phosphatidyltransferase, EC 2.7.8.5
   CDP-1,2-diisoheptadecanoylglycerol (15-methyl-hexadecanoyl, iso-C17) + Glycerol 3-phosphate => CMP + proton + Phosphatidylglycerophosphate (15-methyl-hexadecanoyl, iso-C17)  (cytosol)
   Genes: WP_000239224.1 or SAG0310_RS115605

101. isoheptadecanoyl-Phosphatidylglycerophosphate phosphohydrolase, EC 3.1.3.27
   Water + Phosphatidylglycerophosphate (15-methyl-hexadecanoyl, iso-C17) => Phosphatidylglycerol (15-methyl-hexadecanoyl, iso-C17) + hydrogenphosphate  (cytosol)
   Genes: SAG0310_RS113750

102. isoheptadecanoyl-CDPdiacylglycerol-serine O-phosphatidyltransferase, EC 2.7.8.8
   CDP-1,2-diisoheptadecanoylglycerol (15-methyl-hexadecanoyl, iso-C17) + L-serine => CMP + proton + Phosphatidylserine (15-methyl-hexadecanoyl, iso-C17)  (cytosol)

103. isoheptadecanoyl-phosphatidylserine decarboxylase, EC 4.1.1.65
   proton + Phosphatidylserine (15-methyl-hexadecanoyl, iso-C17) => Carbon dioxide + Phosphatidylethanolamine (15-methyl-hexadecanoyl, iso-C17)  (cytosol)

104. isoheptadecanoyl-phosphatidic acid phosphatase, EC 3.1.3.4
   Water + 1,2-diisoheptadecanoyl-sn-glycerol 3-phosphate (15-methyl-hexadecanoyl, iso-C17) => 1,2-Diisoheptadecanoyl-sn-glycerol + hydrogenphosphate  (cytosol)

105. isoheptadecanoyl-Diacylglycerol kinase, EC 2.7.1.107
   1,2-Diisoheptadecanoyl-sn-glycerol + ATP => ADP + proton + 1,2-diisoheptadecanoyl-sn-glycerol 3-phosphate (15-methyl-hexadecanoyl, iso-C17)  (cytosol)
   Genes: WP_000177411.1 or WP_000744289.1 or SAG0310_RS119860 or WP_000833755.1

106. glycerol-3-phosphate cytidylyltransferase, EC 2.7.7.39
   CTP + Glycerol 3-phosphate + proton => CDPglycerol + Diphosphate  (cytosol)

107. Glycerol-3-Phosphate Dehydrogenase (NAD), EC 1.1.1.94
   Glycerol 3-phosphate + Nicotinamide adenine dinucleotide <=> Dihydroxyacetone phosphate + proton + Nicotinamide adenine dinucleotide - reduced  (cytosol)
   Genes: SAG0310_RS112475 or SAG0310_RS112475

108. Alkaline Phosphatase, EC 3.1.3.1
   Dihydroxyacetone phosphate + Water => glycerone + hydrogenphosphate  (cytosol)
   Genes: WP_000721265.1

109. glycerol-3-phosphate dehydrogenase (NADP), EC 1.1.1.94
   Glycerol 3-phosphate + Nicotinamide adenine dinucleotide phosphate => Dihydroxyacetone phosphate + proton + Nicotinamide adenine dinucleotide phosphate - reduced  (cytosol)
   Genes: SAG0310_RS112475 or SAG0310_RS112475

110. glycerol-3-phosphate dehydrogenase (ubiquinone-8), EC 1.1.99.5
   Glycerol 3-phosphate + Ubiquinone-8 => Dihydroxyacetone phosphate + Ubiquinol-8  (cytosol)
   Genes: WP_000166107.1

111. glycerol 3 phosphate dehydrogenase FAD, EC 1.1.5.3
   Flavin adenine dinucleotide oxidized + Glycerol 3-phosphate => Dihydroxyacetone phosphate + Flavin adenine dinucleotide reduced  (cytosol)
   Genes: WP_000166107.1

112. glycerol 3 phosphate oxidase, EC 1.1.3.21
   Glycerol 3-phosphate + O2 => Dihydroxyacetone phosphate + Hydrogen peroxide  (cytosol)
   Genes: WP_000396087.1 or SAG0310_RS110885

113. apolipoprotein N acyl transferase, EC 2.3.1.-
   Acetyl-CoA + Water + 2,3,4,5-Tetrahydrodipicolinate <=> N Acetyl L 2 amino 6 oxopimelate + Coenzyme A  (cytosol)
   Genes: 1154901.3.1484.peg

114. CTP:D-fructose-6-phosphate 1-phosphotransferase
   CTP + D-Fructose 6-phosphate <=> CDP + D-Fructose 1,6-bisphosphate + proton  (cytosol)
   Genes: SAG0310_RS119265

115. diacylglycerol kinase (n-C12:0), EC 2.7.1.107
   1,2-Diacyl-sn-glycerol (didodecanoyl, n-C12:0) + ATP => ADP + proton + 1,2-didodecanoyl-sn-glycerol 3-phosphate  (cytosol)
   Genes: WP_000177411.1 or WP_000744289.1 or WP_000833755.1 or SAG0310_RS119860

116. diacylglycerol kinase (n-C14:0), EC 2.7.1.107
   1,2-Diacyl-sn-glycerol (ditetradecanoyl, n-C14:0) + ATP => ADP + proton + 1,2-ditetradecanoyl-sn-glycerol 3-phosphate  (cytosol)
   Genes: SAG0310_RS119860 or WP_000833755.1 or WP_000177411.1 or WP_000744289.1

117. diacylglycerol kinase (n-C14:1), EC 2.7.1.107
   1,2-Diacyl-sn-glycerol (ditetradec-7-enoyl, n-C14:1) + ATP => ADP + proton + 1,2-ditetradec-7-enoyl-sn-glycerol 3-phosphate  (cytosol)
   Genes: SAG0310_RS119860 or WP_000833755.1 or WP_000177411.1 or WP_000744289.1

118. diacylglycerol kinase (n-C16:0), EC 2.7.1.107
   1,2-Diacyl-sn-glycerol (dihexadecanoyl, n-C16:0) + ATP => ADP + proton + 1,2-dihexadecanoyl-sn-glycerol 3-phosphate  (cytosol)
   Genes: WP_000744289.1 or WP_000177411.1 or SAG0310_RS119860 or WP_000833755.1

119. diacylglycerol kinase (n-C16:1), EC 2.7.1.107
   1,2-Diacyl-sn-glycerol (dihexadec-9-enoyl, n-C16:1) + ATP => ADP + proton + 1,2-dihexadec-9-enoyl-sn-glycerol 3-phosphate  (cytosol)
   Genes: WP_000744289.1 or WP_000177411.1 or WP_000833755.1 or SAG0310_RS119860

120. diacylglycerol kinase (n-C18:1), EC 2.7.1.107
   1,2-Diacyl-sn-glycerol (dioctadec-11-enoyl, n-C18:1) + ATP => ADP + proton + 1,2-dioctadec-11-enoyl-sn-glycerol 3-phosphate  (cytosol)
   Genes: WP_000177411.1 or WP_000744289.1 or SAG0310_RS119860 or WP_000833755.1

121. Ethanolamine-Phosphate Cytidylyltransferase, EC 2.7.7.14
   (2-Aminoethyl)phosphonate + CTP + proton => CMP-2-aminoethylphosphonate + Diphosphate  (cytosol)
   Genes: SAG0310_RS113500

122. Glycerophosphodiester Phosphodiesterase (Glycerophosphocholine), EC 3.1.4.2, 3.1.4.46
   sn-Glycero-3-phosphocholine + Water => Choline + Glycerol 3-phosphate + proton  (cytosol)
   Genes: WP_000942623.1 or SAG0310_RS115085

123. Choline dehydrogenase (NADP)
   Choline + Nicotinamide adenine dinucleotide phosphate <=> betaine aldehyde + proton + Nicotinamide adenine dinucleotide phosphate - reduced  (cytosol)
   Genes: SAG0310_RS112855 or SAG0310_RS112850 or QOR44_RS07990

124. Choline Kinase, EC 2.7.1.32
   ATP + Choline => ADP + choline phosphate(1-) + proton  (cytosol)
   Genes: WP_000659719.1 or SAG0310_RS111835

125. Glycerophosphodiester phosphodiesterase (Glycerophosphoethanolamine), EC 3.1.4.46
   sn-Glycero-3-phosphoethanolamine + Water => Ethanolamine + Glycerol 3-phosphate + proton  (cytosol)
   Genes: SAG0310_RS115085 or WP_000942623.1

126. Glycerophosphodiester phosphodiesterase (Glycerophosphoglycerol), EC 3.1.4.46
   Glycerophosphoglycerol + Water => Glycerol 3-phosphate + Glycerol + proton  (cytosol)
   Genes: SAG0310_RS115085 or WP_000942623.1

127. anteisopentadecanoyl-Diacylglycerol kinase, EC 2.7.1.107
   1,2-Dianteisopentadecanoyl-sn-glycerol + ATP => ADP + proton + 1,2-dianteisopentadecanoyl-sn-glycerol 3-phosphate (12-methyl-tetradecanoyl, anteiso-C15)  (cytosol)
   Genes: WP_000744289.1 or WP_000177411.1 or WP_000833755.1 or SAG0310_RS119860

128. isohexadecanoyl-Diacylglycerol kinase, EC 2.7.1.107
   1,2-Diisohexadecanoyl-sn-glycerol + ATP => ADP + proton + 1,2-diisohexadecanoyl-sn-glycerol 3-phosphate (14-methyl-pentadecanoyl, iso-C16)  (cytosol)
   Genes: SAG0310_RS119860 or WP_000833755.1 or WP_000744289.1 or WP_000177411.1

129. isopentadecanoyl-Diacylglycerol kinase, EC 2.7.1.107
   1,2-Diisopentadecanoyl-sn-glycerol + ATP => ADP + proton + 1,2-diisopentadecanoyl-sn-glycerol 3-phosphate (13-methyl-tetradecanoyl, iso-C15)  (cytosol)
   Genes: WP_000177411.1 or WP_000744289.1 or WP_000833755.1 or SAG0310_RS119860

130. isotetradecanoyl-Diacylglycerol kinase, EC 2.7.1.107
   1,2-Diisotetradecanoyl-sn-glycerol + ATP => ADP + proton + 1,2-diisotetradecanoyl-sn-glycerol 3-phosphate (12-methyl-tridecanoyl, iso-C14)  (cytosol)
   Genes: SAG0310_RS119860 or WP_000833755.1 or WP_000744289.1 or WP_000177411.1

131. Lysolecithin 2,3-acylmutase
   2-Acyl-Sn-Glycero-3-Phosphocholine <=> lysophosphatidylcholine  (cytosol)
   Genes: SAG0310_RS117395 or WP_000521432.1

132. CTP:N-methylethanolamine-phosphate cytidylyltransferase
   N-methylethanolaminium phosphate(1-) + CTP + proton <=> CDP-N-methylethanolamine + Diphosphate  (cytosol)
   Genes: WP_001865311.1 or SAG0310_RS116645

133. Phosphoethanolamine Cytidyltransferase, EC 2.7.7.14
   CTP + O-phosphonatoethanaminium(1-) + proton => CDP-ethanolamine(1-) + Diphosphate  (cytosol)
   Genes: SAG0310_RS113500

134. Alkyl Acylglycerol Phosphoethanolamine Transferase
   1-alkyl 2-acylglycerol + CDP-ethanolamine(1-) + proton => 1-alkyl 2-acylglycerol 3-phosphoethanolamine + CMP + Water  (cytosol)
   Genes: SAG0310_RS110825 or WP_000480024.1

Genes: WP_001044787.1, SAG0310_RS112180, SAG0310_RS116065, WP_000500222.1, SAG0310_RS110825, WP_000480024.1, WP_000721265.1, 1154901.3.1484.peg, SAG0310_RS112855, SAG0310_RS112850, QOR44_RS07990, WP_000659719.1, SAG0310_RS111835, SAG0310_RS118105, SAG0310_RS119265, WP_000177411.1, WP_000744289.1, WP_000833755.1, SAG0310_RS119860, QOR44_RS09075, SAG0310_RS119445, SAG0310_RS113500, WP_001021321.1, SAG0310_RS118585, SAG0310_RS113015, SAG0310_RS112475, WP_000166107.1, WP_000396087.1, SAG0310_RS110885, SAG0310_RS110610, SAG0310_RS119675, WP_000862112.1, QOR44_RS09470, SAG0310_RS110890, WP_000093530.1, WP_000942623.1, SAG0310_RS115085, SAG0310_RS117395, WP_000521432.1, WP_001865311.1, SAG0310_RS116645, SAG0310_RS113750, SAG0310_RS115605, WP_000239224.1

Subsystem: Glycerophospholipid metabolism